Nostoc-punctiforme (paromita98/RECONSTRUCTION-OF-GENOME-SCALE-METABOLIC-MODEL): trehalose degradation II (cytosolic)
Organism: Nostoc punctiforme
6 reactions and 1 gene.

1. alpha,alpha-Trehalose glucohydrolase, EC 3.2.1.28
   H2O + TRHL -> 2 D-Glucose  (cytosol)
   Genes: NC_010628_1_7060285_7061610

2. ATP:D-glucose 6-phosphotransferase, EC 2.7.1.1, 2.7.1.2
   D-Glucose + ATP -> H+ + ADP + D-glucose-6-phosphate  (cytosol)

3. R06103, EC 3.2.1.28
   H2O + TRHL -> 2 ALPHA-D-GLUCOSE  (cytosol)
   Genes: NC_010628_1_7060285_7061610

4. ATP:alpha-D-glucose 6-phosphotransferase, EC 2.7.1.1, 2.7.1.2
   ATP + ALPHA-D-GLUCOSE -> H+ + ADP + 6-O-phosphonato-alpha-D-glucopyranose  (cytosol)

5. Trehalase, EC 3.2.1.28
   H2O + TRHL -> 2 beta-D-Glucose  (cytosol)
   Genes: NC_010628_1_7060285_7061610

6. ATP:beta-D-glucose 6-phosphotransferase, EC 2.7.1.1, 2.7.1.2
   ATP + beta-D-Glucose -> H+ + ADP + beta-D-Glucose 6-phosphate  (cytosol)